One subsystem of AGORA2 Salmonella enterica subsp enterica serovar Enteritidis str CDC 2010K 1791, a genome-scale metabolic model of Salmonella enterica subsp enterica serovar Enteritidis str CDC 2010K 1791, version 2.01: 13 reactions and 12 genes.

reaction | equation | compartment | EC | gene rule | PMID
adenylsuccinate lyase | N6-(1,2-Dicarboxyethyl)-AMP <-> AMP + Fumarate | cytosol | 4.3.2.2 | SEEE1791_RS37515 | -
adenylosuccinate lyase | (S)-2-[5-Amino-1-(5-phospho-D-ribosyl)imidazole-4-carboxamido]succinate <-> 5-Amino-1-(5-Phospho-D-ribosyl)imidazole-4-carboxamide + Fumarate | cytosol | 4.3.2.2 | SEEE1791_RS37515 | -
Phosphoribosylaminoimidazolecarboxamide Formyltransferase | 10-Formyltetrahydrofolate + 5-Amino-1-(5-Phospho-D-ribosyl)imidazole-4-carboxamide <-> 5-Formamido-1-(5-phospho-D-ribosyl)imidazole-4-carboxamide + 5,6,7,8-Tetrahydrofolate | cytosol | 2.1.2.3 | 886728.3.33_12.peg | -
IMP Cyclohydrolase | Water + IMP <-> 5-Formamido-1-(5-phospho-D-ribosyl)imidazole-4-carboxamide | cytosol | 2.1.2.3, 3.5.4.10 | 886728.3.33_12.peg | -
Glutamine Phosphoribosyldiphosphate Amidotransferase | L-glutamine + Water + 5-Phospho-alpha-D-ribose 1-diphosphate -> L-glutamate + Diphosphate + 5-Phospho-beta-D-ribosylamine | cytosol | 2.4.2.14 | 886728.3.1843.peg | -
phosphoribosylglycinamide synthetase | ATP + Glycine + 5-Phospho-beta-D-ribosylamine -> ADP + N1-(5-Phospho-D-ribosyl)glycinamide + proton + hydrogenphosphate | cytosol | 6.3.4.13 | 886728.3.32.peg | -
phosphoribosylglycinamide formyltransferase, irreversible | 10-Formyltetrahydrofolate + N1-(5-Phospho-D-ribosyl)glycinamide -> N2-Formyl-N1-(5-phospho-D-ribosyl)glycinamide + proton + 5,6,7,8-Tetrahydrofolate | cytosol | 2.1.2.2 | 886728.3.2175_4.peg or 886728.3.3181_3.peg | -
Phosphoribosylformylglycinamidine Synthase | ATP + N2-Formyl-N1-(5-phospho-D-ribosyl)glycinamide + L-glutamine + Water -> ADP + 2-(Formamido)-N1-(5-phospho-D-ribosyl)acetamidine + L-glutamate + proton + hydrogenphosphate | cytosol | 6.3.5.3 | 886728.3.621_5_6.peg or 886728.3.621_5_6.peg | -
phosphoribosylaminoimidazole synthase | ATP + 2-(Formamido)-N1-(5-phospho-D-ribosyl)acetamidine -> ADP + 5-amino-1-(5-phospho-D-ribosyl)imidazole + 2 proton + hydrogenphosphate | cytosol | 6.3.3.1 | 886728.3.3180_8.peg | -
Phosphoribosylaminoimidazole carboxylase | 5-amino-1-(5-phospho-D-ribosyl)imidazole + ATP + Bicarbonate -> 5-amino-1-(5-phospho-D-ribosyl)imidazole-4-carboxylate + ADP + proton + hydrogenphosphate | cytosol | 4.1.1.21 | 886728.3.4446_15.peg | -
phosphoribosylaminoimidazolesuccinocarboxamide synthase | 5-amino-1-(5-phospho-D-ribosyl)imidazole-4-carboxylate + L-aspartate + ATP -> (S)-2-[5-Amino-1-(5-phospho-D-ribosyl)imidazole-4-carboxamido]succinate + ADP + proton + hydrogenphosphate | cytosol | 6.3.2.6 | 886728.3.3165_10.peg | -
GAR transformylase-T | ATP + Formate + N1-(5-Phospho-D-ribosyl)glycinamide -> ADP + N2-Formyl-N1-(5-phospho-D-ribosyl)glycinamide + proton + hydrogenphosphate | cytosol | 2.1.2.- | SEEE1791_RS34110 | -
Insosine Kinase | ATP + Inosine -> ADP + proton + IMP | cytosol | 2.7.1.73 | SEEE1791_RS44865 | -

Genes: SEEE1791_RS37515, 886728.3.33_12.peg, 886728.3.4446_15.peg, 886728.3.2175_4.peg, 886728.3.3181_3.peg, SEEE1791_RS34110, 886728.3.1843.peg, SEEE1791_RS44865, 886728.3.32.peg, 886728.3.3180_8.peg, 886728.3.3165_10.peg, 886728.3.621_5_6.peg

Subsystem: Purine synthesis